2-methyladeninyl adenosylcobamide biosynthesis from adenosylcobinamide-GDP in an organism or community that the file does not name
Subsystem of output_orthofinder_from_ec042 (PaulineGHG/aucomana), a genome-scale metabolic model of an organism or community that the file does not name. It holds 3 reactions and 3 genes.

reaction | equation | compartment | EC | gene rule | PMID
Nicotinate-nucleotide--dimethylbenzimidazole phosphoribosyltransferase | β-nicotinate D-ribonucleotide + 2-methyladenine → nicotinate + 2-methyladenine ribotide phosphate + H+ | cytosol | - | EcHS_A2114 | -
cobalamin synthase | adenosylcobinamide-GDP + 2-methyladenine ribotide phosphate → Coα-[α-(2-methyladenin-9-yl)]-Coβ-adenosylcobamide 5'-phosphate + GMP + H+ | cytosol | - | EcHS_A2115 | -
alpha-ribazole phosphatase | Coα-[α-(2-methyladenin-9-yl)]-Coβ-adenosylcobamide 5'-phosphate + H2O → Coα-[α-(2-methyladenin-7-yl)]-Coβ-adenosylcobamide + phosphate | cytosol | - | EcHS_A0690 | -

Genes: EcHS_A2114, EcHS_A2115, EcHS_A0690